One subsystem of AGORA2 Helicobacter pylori GAM254Ai, a genome-scale metabolic model of Helicobacter pylori GAM254Ai, version 2.01: 11 reactions and 8 genes.
Reactions are grouped by the subsystem they have in other AGORA2 strains.

- 5-Hydroxyisourate + H2O <-> 5-Hydroxy-2-oxo-4-ureido-2,5-dihydro-1H-imidazole-5-carboxylate + H+ in the cytoplasm. 5-Hydroxyisourate amidohydrolase, encoded by HMPREF1415_RS04680 or HMPREF1415_RS05940.
- H2O + IMP -> Inosine + phosphate in the cytoplasm. 5-Nucleotidase (IMP) (EC 3.1.3.5, 3.1.3.99), encoded by WP_001950716.1.
- Inosine + phosphate <-> Hypoxanthine + alpha-D-Ribose 1-phosphate in the cytoplasm. Purine-Nucleoside Phosphorylase (Inosine) (EC 2.4.2.1, 2.4.2.15), encoded by HMPREF1415_RS09760 or WP_000187733.1 or WP_000923011.1.
- Deoxyinosine + phosphate <-> 2-Deoxy-D-ribose 1-phosphate + Hypoxanthine in the cytoplasm. Purine-Nucleoside Phosphorylase (Deoxyinosine) (EC 2.4.2.1, 2.4.2.4), encoded by HMPREF1415_RS09760 or WP_000923011.1 or WP_000187733.1.
- 2-deoxyadenosine + phosphate <-> 2-Deoxy-D-ribose 1-phosphate + Adenine in the cytoplasm. Purine-Nucleoside Phosphorylase (Deoxyadenosine) (EC 2.4.2.1), encoded by HMPREF1415_RS09760 or WP_000187733.1 or WP_000923011.1.
- Deoxyguanosine + phosphate <-> 2-Deoxy-D-ribose 1-phosphate + Guanine in the cytoplasm. Purine-Nucleoside Phosphorylase (Deoxyguanosine) (EC 2.4.2.1, 2.4.2.4), encoded by HMPREF1415_RS09760 or WP_000187733.1 or WP_000923011.1.
- Guanosine + phosphate <-> Guanine + alpha-D-Ribose 1-phosphate in the cytoplasm. Purine-Nucleoside Phosphorylase (Guanosine) (EC 2.4.2.1, 2.4.2.15), encoded by HMPREF1415_RS09760 or WP_000187733.1 or WP_000923011.1.
- Nebularine + phosphate <-> Purine + alpha-D-Ribose 1-phosphate in the cytoplasm. Purine nucleoside:orthophosphate ribosyltransferase, encoded by WP_000187733.1 or WP_000923011.1.
- 5-Ureido-4-imidazole carboxylate + H2O + 2 H+ <-> 4-Amino-5-imidazolecarboxylic acid + CO2 + Ammonium in the cytoplasm. 5-Ureido-4-imidazole carboxylate hydrolase, encoded by HMPREF1415_RS03510.
- H2O + Ureidoglycine <-> Ammonium + (-)-Ureidoglycolate in the cytoplasm. Ureidoglycine aminohydrolase (EC 3.5.3.26), encoded by HMPREF1415_RS03510.
- Diphosphate + Xanthosine 5-phosphate <-> 5-Phospho-alpha-D-ribose 1-diphosphate + Xanthine in the cytoplasm. Xanthine phosphoribosyltransferase, reversible (EC 2.4.2.22, 2.4.2.8), encoded by HMPREF1415_RS02680.

Genes: HMPREF1415_RS04680, HMPREF1415_RS05940, WP_001950716.1, WP_000187733.1, WP_000923011.1, HMPREF1415_RS09760, HMPREF1415_RS03510, HMPREF1415_RS02680

Subsystem: Purine catabolism